Cell wall biosynthesis in Campylobacter jejuni jejuni ICDCCJ07004
Subsystem of AGORA 1.03 Campylobacter jejuni jejuni ICDCCJ07004, a genome-scale metabolic model of Campylobacter jejuni jejuni ICDCCJ07004. It holds 21 reactions and 19 genes.

- Acetyl-CoA + D-Glucosamine 1-phosphate -> N-Acetyl-D-glucosamine 1-phosphate + CoA + H+ in the cytosol. glucosamine-1-phosphate N-acetyltransferase (EC 2.3.1.157, 2.3.1.4), encoded by 6666666.58937.peg.941.
- ATP + Ammonium + Undecaprenyl-diphospho-N-acetylmuramoyl-(N-acetylglucosamine)-L-alanyl-D-glutamyl-L-lysyl-D-alanyl-D-alanine -> ADP + H+ + phosphate + Undecaprenyl-diphospho-N-acetylmuramoyl-(N-acetylglucosamine)-L-alanyl-D-glutaminyl-L-lysyl-D-alanyl-D-alanine in the cytosol. glutamine synthetase (uaaAgld) (EC 6.3.1.2), encoded by 6666666.58937.peg.748.
- Glycerol 3-phosphate + fa6coa,Iso-C16:0 CoA Isohexadecanoyl-CoA <-> 1-hexadecanoyl-sn-glycerol 3-phosphate + CoA in the cytosol. Hexadecanoyl(palmitoyl)-glycerol-3-phosphate O-acyltransferase, encoded by 6666666.58937.peg.415 and 6666666.58937.peg.386.
- D-Glucosamine 1-phosphate <-> D-Glucosamine 6-phosphate in the cytosol. phosphoglucosamine mutase (EC 5.4.2.10), encoded by 1295400.3.peg.650 or 6666666.58937.peg.417.
- Glycerol 3-phosphate + Stearoyl-CoA (n-C18:0CoA) -> 1-octadecanoyl-sn-glycerol 3-phosphate + CoA in the cytosol. Stearoyl-glycerol-3-phosphate O-acyltransferase, encoded by 6666666.58937.peg.415 and 6666666.58937.peg.386.
- Glycerol 3-phosphate + Tetradecanoyl-CoA (n-C14:0CoA) <-> 1-tetradecanoyl-sn-glycerol 3-phosphate + CoA in the cytosol. Tetradecanoyl-CoA(myristoyl)-glycerol-3-phosphate O-acyltransferase, encoded by 6666666.58937.peg.415 and 6666666.58937.peg.386.
- dTDP-4-dehydro-6-deoxy-alpha-D-glucose(2-) -> dTDP-4-dehydro-6-deoxy-L-mannose(2-) in the cytosol. DTDP-4-Dehydrorhamnose 3, 5-Epimerase (EC 5.1.3.13), encoded by 6666666.58937.peg.1602 or 6666666.58937.peg.1597.
- H+ + NADPH + UDP-N-acetyl-3-O-(1-carboxyvinyl)-D-glucosamine -> NADP+ + UDP-N-acetylmuramate in the cytosol. UDP-N-acetylenolpyruvoylglucosamine reductase (EC 1.3.1.98), encoded by 6666666.58937.peg.1850.
- L-alanine + ATP + UDP-N-acetylmuramate -> ADP + H+ + phosphate + UDP-N-acetylmuramoyl-L-alanine in the cytosol. UDP-N-acetylmuramoyl-L-alanine synthetase (EC 6.3.2.8), encoded by 6666666.58937.peg.1198 or 6666666.58937.peg.1199.
- ATP + D-Glutamate + UDP-N-acetylmuramoyl-L-alanine -> ADP + H+ + phosphate + UDP-N-acetylmuramoyl-L-alanyl-D-glutamate in the cytosol. UDP-N-acetylmuramoyl-L-alanyl-D-glutamate synthetase (EC 6.3.2.9), encoded by 6666666.58937.peg.491.
- meso-2,6-Diaminoheptanedioate + ATP + UDP-N-acetylmuramoyl-L-alanyl-D-glutamate -> ADP + H+ + phosphate + UDP-N-acetylmuramoyl-L-alanyl-D-gamma-glutamyl-meso-2,6-diaminopimelate in the cytosol. UDP-N-acetylmuramoyl-L-alanyl-D-glutamyl-meso-2,6-diaminopimelate synthetase (EC 6.3.2.13), encoded by 6666666.58937.peg.1816.
- D-Alanyl-D-alanine + ATP + UDP-N-acetylmuramoyl-L-alanyl-D-gamma-glutamyl-meso-2,6-diaminopimelate -> ADP + H+ + phosphate + UDP-N-acetylmuramoyl-L-alanyl-D-glutamyl-meso-2,6-diaminopimeloyl-D-alanyl-D-alanine in the cytosol. UDP-N-acetylmuramoyl-L-alanyl-D-glutamyl-meso-2,6-diaminopimeloyl-D-alanyl-D-alanine synthetase (EC 6.3.2.10), encoded by 6666666.58937.peg.916.
- Undecaprenyl phosphate + UDP-N-acetylmuramoyl-L-alanyl-D-glutamyl-meso-2,6-diaminopimeloyl-D-alanyl-D-alanine -> Undecaprenyl-diphospho-N-acetylmuramoyl-L-alanyl-D-glutamyl-meso-2,6-diaminopimeloyl-D-alanyl-D-alanine + UMP in the cytosol. phospho-N-acetylmuramoyl-pentapeptide-transferase (meso-2,6-diaminopimelate) (EC 2.7.8.13), encoded by 6666666.58937.peg.492.
- UDP-N-acetyl-alpha-D-glucosamine(2-) + Undecaprenyl-diphospho-N-acetylmuramoyl-L-alanyl-D-glutamyl-meso-2,6-diaminopimeloyl-D-alanyl-D-alanine -> H+ + Undecaprenyl-diphospho-N-acetylmuramoyl-(N-acetylglucosamine)-L-ala-D-glu-meso-2,6-diaminopimeloyl-D-ala-D-ala + UDP in the cytosol. UDP-N-acetylglucosamine-N-acetylmuramyl-(pentapeptide)pyrophosphoryl-undecaprenol N-acetylglucosamine transferase (EC 2.4.1.227), encoded by 6666666.58937.peg.1181.
- ATP + Ammonium + Undecaprenyl-diphospho-N-acetylmuramoyl-(N-acetylglucosamine)-L-ala-D-glu-meso-2,6-diaminopimeloyl-D-ala-D-ala -> ADP + H+ + phosphate + Undecaprenyl-diphospho-N-acetylmuramoyl-(N-acetylglucosamine)-L-alanyl-D-glutaminyl-meso-2,6-diaminopimeloyl-D-alanyl-D-alanine in the cytosol. glutamine synthetase (uaagmda) (EC 6.3.1.2), encoded by 6666666.58937.peg.748.
- Peptidoglycan polymer (n-1 subunits) + H+ + Undecaprenyl-diphospho-N-acetylmuramoyl-(N-acetylglucosamine)-L-ala-D-glu-meso-2,6-diaminopimeloyl-D-ala-D-ala -> Peptidoglycan polymer (n subunits) + CO2 + Undecaprenyl diphosphate in the cytosol. Peptidoglycan subunit synthesis, encoded by 6666666.58937.peg.554.
- H2O + Undecaprenyl diphosphate -> H+ + phosphate + Undecaprenyl phosphate in the cytosol. undecaprenyl-diphosphatase, encoded by 6666666.58937.peg.269.
- UDP-N-acetylmuramoyl-L-alanyl-gamma-D-glutamyl-L-lysyl-D-alanyl-D-alanine + Undecaprenyl phosphate -> Undecaprenyl-diphospho-N-acetylmuramoyl-L-alanyl-gamma-D-glutamyl-L-lysyl-D-alanyl-D-alanine + UMP in the cytosol. phospho-N-acetylmuramoyl-pentapeptide-transferase (gamma-glutamate) (EC 2.7.8.13), encoded by 6666666.58937.peg.492.
- Undecaprenyl-diphospho-N-acetylmuramoyl-L-alanyl-gamma-D-glutamyl-L-lysyl-D-alanyl-D-alanine + UDP-N-acetyl-alpha-D-glucosamine(2-) -> H+ + Undecaprenyl-diphospho-N-acetylmuramoyl-(N-acetylglucosamine)-L-alanyl-gamma-D-glutamyl-L-lysyl-D-alanyl-D-alanine + UDP in the cytosol. UDP-N-acetylglucosamine-N-acetylmuramyl-(pentapeptide)pyrophosphoryl-undecaprenol N-acetylglucosamine transferase (EC 2.4.1.227), encoded by 6666666.58937.peg.1181.
- ATP + Ammonium + Undecaprenyl-diphospho-N-acetylmuramoyl-(N-acetylglucosamine)-L-alanyl-gamma-D-glutamyl-L-lysyl-D-alanyl-D-alanine -> ADP + H+ + phosphate + Undecaprenyl-diphospho-N-acetylmuramoyl-(N-acetylglucosamine)-L-alanyl-D-isoglutaminyl-L-lysyl-D-alanyl-D-alanine in the cytosol. glutamine synthetase (uaaGgla) (EC 6.3.1.2, 6.3.5.-), encoded by 6666666.58937.peg.748.
- 2-Octaprenyl-6-methoxy-1,4-benzoquinone + S-Adenosyl-L-methionine -> 2-Octaprenyl-3-methyl-6-methoxy-1,4-benzoquinone + S-Adenosyl-L-homocysteine + H+ in the cytosol. URFGTT (EC 2.1.1.163, 2.1.1.201), encoded by 6666666.58937.peg.378.

Genes: 6666666.58937.peg.941, 6666666.58937.peg.748, 6666666.58937.peg.415, 6666666.58937.peg.386, 6666666.58937.peg.492, 6666666.58937.peg.554, 1295400.3.peg.650, 6666666.58937.peg.417, 6666666.58937.peg.1602, 6666666.58937.peg.1597, 6666666.58937.peg.1816, 6666666.58937.peg.1181, 6666666.58937.peg.491, 6666666.58937.peg.1198, 6666666.58937.peg.1199, 6666666.58937.peg.1850, 6666666.58937.peg.269, 6666666.58937.peg.916, 6666666.58937.peg.378